One subsystem of AGORA2 Lactobacillus jensenii SJ 7A US, a genome-scale metabolic model of Lactobacillus jensenii SJ 7A US, version 2.01: 4 reactions and 3 genes.
Reactions are grouped by the subsystem they have in other AGORA2 strains.

1. Dimethylallyltranstransferase, EC 2.5.1.1
   Dimethylallyl diphosphate + Isopentenyl diphosphate → Geranyl diphosphate + Diphosphate  (cytoplasm)
   Genes: unknown genes and HMPREF0527_RS00615 and unknown gene

2. Geranyltranstransferase, EC 2.5.1.10
   Geranyl diphosphate + Isopentenyl diphosphate → Farnesyl diphosphate + Diphosphate  (cytoplasm)
   Genes: (unknown gene and HMPREF0527_RS00615 and unknown genes or HMPREF0527_RS00615

3. Farnesyltranstransferase, EC 2.5.1.29
   Farnesyl diphosphate + Isopentenyl diphosphate → 2-trans,6-trans,10-trans-geranylgeranyl diphosphate(3-) + Diphosphate  (cytoplasm)
   Genes: HMPREF0527_RS01915

4. Farnesyltranstransferase (Trans, Trans, Cis-Geranylgeranyl Diphosphate-Generating), EC 2.5.1.-
   Farnesyl diphosphate + Isopentenyl diphosphate → Diphosphate + trans,trans,cis-Geranylgeranyl diphosphate  (cytoplasm)
   Genes: HMPREF0527_RS00355

Genes: HMPREF0527_RS00615, HMPREF0527_RS01915, HMPREF0527_RS00355

Subsystem: Cholesterol metabolism